Gut microbiome atlas model msp_0734: Pantothenate and CoA biosynthesis
Organism: Firmicutes bacterium CAG:555 (metagenomic species pangenome msp_0734)
10 reactions.
The model file names no subsystems; reactions are grouped by the subsystem or pathway that their identifiers have in BiGG, VMH, KEGG or MetaCyc, so a group may be only a fragment of its pathway.

reaction | equation | compartment | EC | gene rule | PMID
rxn00003: 2-Acetolactate pyruvate-lyase (carboxylating) | 2 Pyruvate + H+ => CO2 + ALCTT | cytosol | 2.2.1.6, 4.1.3.18 | - | -
rxn00912: 5,10-Methylenetetrahydrofolate:3-methyl-2-oxobutanoate | H2O + 3-Methyl-2-oxobutanoate + 5-10-Methylenetetrahydrofolate <=> Tetrahydrofolate + 2-Dehydropantoate | cytosol | 2.1.2.11 | - | -
rxn01790: (R)-Pantoate:NADP+ 2-oxidoreductase | NADPH + H+ + 2-Dehydropantoate => NADP + Pantoate | cytosol | 1.1.1.169 | - | -
rxn02128: ATP:pantothenate 4'-phosphotransferase | ATP + Pantetheine => ADP + Phosphopantetheine | cytosol | 2.7.1.33, 2.7.1.34 | - | -
rxn02175: ATP:pantetheine-4'-phosphate adenylyltransferase | ATP + Phosphopantetheine <=> PPi + Dephospho-CoA | cytosol | 2.7.7.3 | - | -
rxn00100: ATP:dephospho-CoA 3'-phosphotransferase | ATP + Dephospho-CoA => ADP + CoA | cytosol | 2.7.1.24 | - | -
rxn03047: ATP:pantothenate 4'-phosphotransferase | ATP + N-Pantothenoylcysteine <=> ADP + (R)-4'-Phosphopantothenoyl-L-cysteine | cytosol | 2.7.1.33 | - | -
rxn02341: N-[(R)-4'-Phosphopantothenoyl]-L-cysteine carboxy-lyase | H+ + (R)-4'-Phosphopantothenoyl-L-cysteine => CO2 + Phosphopantetheine | cytosol | 4.1.1.36 | - | -
rxn06023: CoA:apo-[acyl-carrier-protein] pantetheinephosphotransferase | CoA + apo-ACP => Adenosine 3-5-bisphosphate + ACP | cytosol | 2.7.8.7 | - | -
rxn12510: ATP:pantothenate 4'-phosphotransferase | ATP + PAN => ADP + 4-phosphopantothenate | cytosol | 2.7.1.33 | - | -